A KEGG organism pathway
Organism: Citrobacter sp. FDAARGOS_156 (Prokaryotes > Bacteria > Enterobacteria > Citrobacter)
Genes are placed on KEGG's reference pathway by orthology. The organism may not use every step.

Reactions
  Succinate + Quinone => Fumarate + Hydroquinone. Quinone + Succinate <=> Hydroquinone + Fumarate (R02164, EC 1.3.5.1). Catalysed by succinate dehydrogenase flavoprotein subunit: AL515_08175; succinate dehydrogenase iron-sulfur subunit: sdhB (AL515_08180); succinate dehydrogenase cytochrome b subunit: AL515_08165; succinate dehydrogenase membrane anchor subunit: AL515_08170; succinate dehydrogenase flavoprotein subunit: AL515_03670; succinate dehydrogenase iron-sulfur subunit: AL515_03665; succinate dehydrogenase subunit C: AL515_03660; succinate dehydrogenase subunit D: AL515_03655.
  Ubiquinone + NADH + H+ => Ubiquinol + NAD+. Ubiquinone + NADH + H+ + 4 H+ <=> Ubiquinol + NAD+ + 4 H+ (R11945, EC 7.1.1.2). Catalysed by NADH-quinone oxidoreductase subunit A: nuoA (AL515_15885); NADH-quinone oxidoreductase subunit E: AL515_15870; NADH-quinone oxidoreductase subunit F: AL515_15865; NADH-quinone oxidoreductase subunit G: AL515_15860; NADH-quinone oxidoreductase subunit H: AL515_15855; NADH-quinone oxidoreductase subunit I: AL515_15850; NADH-quinone oxidoreductase subunit J: AL515_15845; NADH-quinone oxidoreductase subunit K: AL515_15840; NADH-quinone oxidoreductase subunit L: AL515_15835; NADH-quinone oxidoreductase subunit M: AL515_15830; NADH-quinone oxidoreductase subunit N: AL515_15825; NADH-quinone oxidoreductase subunit C/D: AL515_15875.

Other genes on the map
  AL515_15880: NADH-quinone oxidoreductase subunit
  AL515_00110: NAD(P)/FAD-dependent oxidoreductase [K03885; EC 1.6.5.9]
  AL515_10265: NAD(P)/FAD-dependent oxidoreductase [K03885; EC 1.6.5.9]
  petA (AL515_13510): ubiquinol-cytochrome c reductase iron-sulfur subunit [K00411; EC 7.1.1.8]
  AL515_13515: cytochrome b [K00412]
  AL515_13520: cytochrome c1 [K00413]
  AL515_06850: protoheme IX farnesyltransferase [K02257; EC 2.5.1.141]
  AL515_06855: cytochrome o ubiquinol oxidase subunit IV [K02300]
  AL515_06860: cytochrome o ubiquinol oxidase subunit III [K02299]
  AL515_06865: cytochrome o ubiquinol oxidase subunit I [K02298; EC 7.1.1.3]
  AL515_06870: cytochrome o ubiquinol oxidase subunit II [K02297; EC 7.1.1.3]
  AL515_08270: cytochrome bd-I ubiquinol oxidase subunit I [K00425; EC 7.1.1.7]
  AL515_12510: cytochrome ubiquinol oxidase subunit I [K00425; EC 7.1.1.7]
  cydB (AL515_08275): cytochrome d ubiquinol oxidase subunit II [K00426; EC 7.1.1.7]
  cydB (AL515_12515): cytochrome d ubiquinol oxidase subunit II [K00426; EC 7.1.1.7]
  AL515_08280: cytochrome bd-I oxidase subunit CydX [K00424; EC 7.1.1.7]
  atpA (AL515_01370): F0F1 ATP synthase subunit alpha [K02111; EC 7.1.2.2, 7.2.2.1]
  atpD (AL515_01360): F0F1 ATP synthase subunit beta [K02112; EC 7.1.2.2, 7.2.2.1]
  AL515_01365: F0F1 ATP synthase subunit gamma [K02115]
  AL515_01375: F0F1 ATP synthase subunit delta [K02113]
  atpC (AL515_01355): F0F1 ATP synthase subunit epsilon [K02114]
  AL515_01390: F0F1 ATP synthase subunit
  AL515_01380: ATP synthase subunit
  AL515_01385: ATP synthase subunit

Name of this pathway: Oxidative phosphorylation - Citrobacter sp. FDAARGOS_156
KEGG pathway cif00190
Class: Metabolism > Energy metabolism

Modules complete in this genome
  Fumarate reductase, prokaryotes (M00150)
  Cytochrome bd ubiquinol oxidase (M00153)
  NADH:quinone oxidoreductase, prokaryotes (M00144)
  Succinate dehydrogenase, prokaryotes (M00149)
  Cytochrome bc1 complex respiratory unit (M00151)
  Cytochrome o ubiquinol oxidase (M00417)
  F-type ATPase, prokaryotes and chloroplasts (M00157)
